Cardiolipin Biosynthesis CL(15:0/16:0/18:1(9Z)/18:2(9Z,12Z)) (SMP0097807, PW098830)

Organism: Drosophila melanogaster
Category: Metabolite Pathway / Metabolic

Summary:
Cardiolipin (CL) is an important component of the inner mitochondrial membrane where it constitutes about 20% of the total lipid composition. It is essential for the optimal function of numerous enzymes that are involved in mitochondrial energy metabolism (Wikipedia). Cardiolipin biosynthesis occurs mainly in the mitochondria, but there also exists an alternative synthesis route for CDP-diacylglycerol that takes place in the endoplasmic reticulum. This second route may supplement this pathway. All membrane-localized enzymes are coloured dark green in the image. First, dihydroxyacetone phosphate (or glycerone phosphate) from glycolysis is used by the cytosolic enzyme glycerol-3-phosphate dehydrogenase [NAD(+)] to synthesize sn-glycerol 3-phosphate. Second, the mitochondrial outer membrane enzyme glycerol-3-phosphate acyltransferase esterifies an acyl-group to the sn-1 position of sn-glycerol 3-phosphate to form 1-acyl-sn-glycerol 3-phosphate (lysophosphatidic acid or LPA). Third, the enzyme 1-acyl-sn-glycerol-3-phosphate acyltransferase converts LPA into phosphatidic acid (PA or 1,2-diacyl-sn-glycerol 3-phosphate) by esterifying an acyl-group to the sn-2 position of the glycerol backbone. PA is then transferred to the inner mitochondrial membrane to continue cardiolipin synthesis. Fourth, magnesium-dependent phosphatidate cytidylyltransferase catalyzes the conversion of PA into CDP-diacylglycerol. Fifth, CDP-diacylglycerol--glycerol-3-phosphate 3-phosphatidyltransferase synthesizes phosphatidylglycerophosphate (PGP). Sixth, phosphatidylglycerophosphatase and protein-tyrosine phosphatase dephosphorylates PGP to form phosphatidylglycerol (PG). Last, cardiolipin synthase catalyzes the synthesis of cardiolipin by transferring a phosphatidyl group from a second CDP-diacylglycerol to PG. It requires a divalent metal cation cofactor.

Steps:
1. NADH + Dihydroxyacetone phosphate + Hydrogen Ion => NAD + Glycerol 3-phosphate; enzyme: Glycerol-3-phosphate dehydrogenase [NAD(+)], cytoplasmic (Gpdh)
2. Pentadecanoyl-CoA + Glycerol 3-phosphate => Coenzyme A + LPA(15:0/0:0); enzyme: BcDNA.GH07066 (mino)
3. Palmityl-CoA + LPA(15:0/0:0) => Coenzyme A + PA(15:0/16:0); enzyme: 1-acyl-sn-glycerol-3-phosphate acyltransferase (Agpat1)
4. Transport: PA(15:0/16:0) [Mitochondrial Outer Membrane] => PA(15:0/16:0) [Mitochondrial Inner Membrane]
5. Cytidine triphosphate + PA(15:0/16:0) => CDP-DG(15:0/16:0) + Pyrophosphate; enzyme: Phosphatidate cytidylyltransferase (CdsA-RA); EC 2.7.7.41
6. CDP-DG(15:0/16:0) + Glycerol 3-phosphate => Cytidine monophosphate + PGP(15:0/16:0); enzyme: CDP-diacylglycerol--glycerol-3-phosphate 3-phosphatidyltransferase (PL D); EC 2.7.8.5
7. PGP(15:0/16:0) + Water => PG(15:0/16:0) + Phosphate; enzyme: Phosphatidylglycerophosphatase and protein-tyrosine phosphatase 1 (PTPMT1)
8. PG(15:0/16:0) + CDP-DG(18:1(9Z)/18:2(9Z,12Z)) => Cytidine monophosphate + CL(15:0/16:0/18:1(9Z)/18:2(9Z,12Z)); enzyme: Probable cardiolipin synthase (CMP-forming) (CLS)

Linked pathways:
Glycolysis via Dihydroxyacetone phosphate

Proteins:
Phosphatidate cytidylyltransferase (CdsA-RA, B6IDT4); BcDNA.GH07066 (mino, Q9Y137); 1-acyl-sn-glycerol-3-phosphate acyltransferase (Agpat1, Q9VYJ4); Glycerol-3-phosphate dehydrogenase [NAD(+)], cytoplasmic (Gpdh, Q9VML0); CDP-diacylglycerol--glycerol-3-phosphate 3-phosphatidyltransferase (PL D, Q9VE36); Phosphatidylglycerophosphatase and protein-tyrosine phosphatase 1 (PTPMT1, Q9VCI6); Probable cardiolipin synthase (CMP-forming) (CLS, Q9VBN4)

Metabolites:
CDP-DG(15:0/16:0); CDP-DG(18:1(9Z)/18:2(9Z,12Z)); CL(15:0/16:0/18:1(9Z)/18:2(9Z,12Z)); Coenzyme A; Cytidine monophosphate; Cytidine triphosphate; Dihydroxyacetone phosphate; Glycerol 3-phosphate; Hydrogen Ion; LPA(15:0/0:0); NAD; NADH; PA(15:0/16:0); PG(15:0/16:0); PGP(15:0/16:0); Palmityl-CoA; Pentadecanoyl-CoA; Phosphate; Pyrophosphate; Water

References:
PMID 21676256, PMID 22409430, PMID 21985965, PMID 10731132, PMID 12537568, PMID 12537572